De Novo Triacylglycerol Biosynthesis TG(21:0/i-14:0/16:0) (SMP0035726, PW036628)

Organism: Homo sapiens
Category: Metabolic

Steps
1. NADH + Dihydroxyacetone phosphate + Hydrogen Ion => NAD + Glycerol 3-phosphate; catalysed by Glycerol-3-phosphate dehydrogenase [NAD(+)], cytoplasmic (GPD1)
2. Heneicosanoyl-CoA + Glycerol 3-phosphate => Coenzyme A + LPA(21:0/0:0); catalysed by Glycerol-3-phosphate acyltransferase 1, mitochondrial (GPAM)
3. LPA(21:0/0:0) + Isotetradecanoyl-CoA => Coenzyme A + PA(21:0/i-14:0); catalysed by 1-acyl-sn-glycerol-3-phosphate acyltransferase alpha (AGPAT1)
4. Water + PA(21:0/i-14:0) => DG(21:0/i-14:0/0:0) + Phosphate; catalysed by Phosphatidate phosphatase LPIN1 (LPIN1)
5. Palmityl-CoA + DG(21:0/i-14:0/0:0) => Coenzyme A + TG(21:0/i-14:0/16:0); catalysed by Diacylglycerol O-acyltransferase 1 (DGAT1)

Linked pathways
Glycolysis via Dihydroxyacetone phosphate

Proteins
Glycerol-3-phosphate acyltransferase 1, mitochondrial (GPAM, Q9HCL2); Glycerol-3-phosphate dehydrogenase [NAD(+)], cytoplasmic (GPD1, P21695); 1-acyl-sn-glycerol-3-phosphate acyltransferase alpha (AGPAT1, Q99943); Diacylglycerol O-acyltransferase 1 (DGAT1, O75907); Phosphatidate phosphatase LPIN1 (LPIN1, Q14693)

Metabolites
Coenzyme A; DG(21:0/i-14:0/0:0); Dihydroxyacetone phosphate; Glycerol 3-phosphate; Heneicosanoyl-CoA; Hydrogen Ion; Isotetradecanoyl-CoA; LPA(21:0/0:0); NAD; NADH; PA(21:0/i-14:0); Palmityl-CoA; Phosphate; TG(21:0/i-14:0/16:0); Water

Summary
A triglyceride (TG, triacylglycerol, TAG, or triacylglyceride) is an ester derived from glycerol and three fatty acids. Triglycerides are the main constituents of body fat in humans and other animals, as well as vegetable fat. They are also present in the blood to enable the bidirectional transference of adipose fat and blood glucose from the liver, and are a major component of human skin oils. (Wikipedia) De novo biosynthesis of triglycerides is also known as the phosphatidic acid pathway, and it is mainly associated with the liver and adipose tissue. All membrane-localized enzymes are coloured dark green in the image. First, dihydroxyacetone phosphate (or glycerone phosphate) from glycolysis is used by the cytosolic enzyme glycerol-3-phosphate dehydrogenase [NAD(+)] to synthesize sn-glycerol 3-phosphate. Second, the mitochondrial outer membrane enzyme glycerol-3-phosphate acyltransferase esterifies an acyl-group to the sn-1 position of sn-glycerol 3-phosphate to form 1-acyl-sn-glycerol 3-phosphate (lysophosphatidic acid or LPA). The next three steps are localized to the endoplasmic reticulum membrane. The enzyme 1-acyl-sn-glycerol-3-phosphate acyltransferase converts LPA into phosphatidic acid (1,2-diacyl-sn-glycerol 3-phosphate) by esterifying an acyl-group to the sn-2 position of the glycerol backbone. Next, magnesium-dependent phosphatidate phosphatase catalyzes the conversion of phosphatidic acid into diacylglycerol. Last, the enzyme diacylglycerol O-acyltransferase synthesizes triacylglycerol from diacylglycerol and a fatty acyl-CoA.

References
PMID 18238778, PMID 21873652, PMID 16214399, PMID 8944226, PMID 24549054, PMID 7772607, PMID 14702039, PMID 17974005